One subsystem of Generated by homology with MetaCyc database (JunGeng/Microbiota-D3), a genome-scale metabolic model of an organism or community that the file does not name: 5 reactions and 6 genes.

1. serine hydroxymethyltransferase;5,10-methylenetetrahydrofolate:glycine hydroxymethyltransferase, EC 2.1.2.1
   L-serine + H4PteGlun <=> glycine + (-)CH2H4folate + H2O  (system)
   Genes: WP_076981377.1

2. NADP-dependent methylene tetrahydrofolate dehydrogenase;NADP+-dependent methylenetetrahydrofolate dehydrogenase;NADP-dependent methylenetetrahydrofolate dehydrogenase;5,10-methylenetetrahydrofolate:NADP+ oxidoreductase, EC 1.5.1.5
   (-)CH2H4folate + NADP+ <=> 5-10-METHENYL-THF-GLU-N + NADPH  (system)
   Genes: WP_056948321.1

3. methenyl tetrahydrofolate cyclohydrolase;methenyltetrahydrofolate cyclohydrolase;5,10-methenyltetrahydrofolate 5-hydrolase (decyclizing);5,10-methenyl-tetrahydropteroyl-[gamma-Glu] 5-hydrolase (decyclizing), EC 3.5.4.9
   5-10-METHENYL-THF-GLU-N + H2O <=> FORMYL-THF-GLU-N + H+  (system)
   Genes: WP_056948321.1

4. acetate kinase, EC 2.7.2.1
   acetate + ATP <=> acetyl phosphate + ADP  (system)
   Genes: WP_011374993.1 or WP_056947516.1 or WP_076632445.1

5. phosphate acetyltransferase;phosphotransacetylase, EC 2.3.1.8
   acetyl-CoA + phosphate <=> acetyl phosphate + CoA  (system)
   Genes: WP_056947193.1

Genes: WP_076981377.1, WP_011374993.1, WP_056947516.1, WP_076632445.1, WP_056947193.1, WP_056948321.1

Subsystem: purine nucleobases degradation II (anaerobic)